One subsystem of AGORA2 Mycobacterium abscessus 6G 0212, a genome-scale metabolic model of Mycobacterium abscessus 6G 0212, version 2.01: 10 reactions and 9 genes.
Reactions are grouped by the subsystem they have in other AGORA2 strains.

1. glutamate-1-semialdehyde aminotransferase, EC 5.4.3.8
   L-Glutamate 1-semialdehyde <=> 5-Amino-4-oxopentanoate  (cytoplasm)
   Genes: HJ90_RS05015

2. Porphobilinogen Synthase, EC 4.2.1.24
   2 5-Amino-4-oxopentanoate => 2 Water + proton + Porphobilinogen  (cytoplasm)
   Genes: HJ90_RS04955

3. Hydroxymethylbilane Synthase, EC 2.5.1.61, 4.3.1.8
   Water + 4 Porphobilinogen => Hydroxymethylbilane + 4 Ammonium  (cytoplasm)
   Genes: HJ90_RS04945

4. Uroporphyrinogen-Iii Synthase, EC 4.2.1.75
   Hydroxymethylbilane => Water + Uroporphyrinogen III  (cytoplasm)
   Genes: HJ90_RS04950

5. Uroporphyrinogen Decarboxylase (Uroporphyrinogen Iii), EC 4.1.1.37
   4 proton + Uroporphyrinogen III => 4 Carbon dioxide + Coproporphyrinogen III  (cytoplasm)
   Genes: HJ90_RS09950

6. Coproporphyrinogen Oxidase (O2 Required), EC 1.3.3.3
   Coproporphyrinogen III + 2 proton + O2 => 2 Carbon dioxide + 2 Water + Protoporphyrinogen IX  (cytoplasm)
   Genes: HJ90_RS16285

7. protoporphyrin hydrolase, EC 1.3.3.4
   3 O2 + 2 Protoporphyrinogen IX => 6 Water + 2 Protoporphyrin  (cytoplasm)
   Genes: HJ90_RS09955

8. Ferrochelatase, Cytosol
   Fe2+ + Protoporphyrin => 2 proton + Protoheme  (cytoplasm)
   Genes: HJ90_RS11285

9. Heme O synthase, EC 2.5.1.-
   Farnesyl diphosphate + Water + Protoheme => Heme O + Diphosphate  (cytoplasm)
   Genes: HJ90_RS11100

10. uroporphyrinogen decarboxylase (uroporphyrinogen I), EC 4.1.1.37
   UroporphyrinogenI + 4 proton => 4 Carbon dioxide + Coproporphyrinogen I  (cytoplasm)
   Genes: HJ90_RS09950

Genes: HJ90_RS16285, HJ90_RS11285, HJ90_RS05015, HJ90_RS11100, HJ90_RS04945, HJ90_RS04955, HJ90_RS09955, HJ90_RS04950, HJ90_RS09950

Subsystem: Heme synthesis